One subsystem of 1207055.0 (lanl/friendlyNets), a genome-scale metabolic model of Sphingobium sp. C100: 7 reactions and 6 genes.
The model file names no subsystems; reactions are grouped by the subsystem or pathway that their identifiers have in BiGG, VMH, KEGG or MetaCyc, so a group may be only a fragment of its pathway.

1. UDP-N-acetylmuramoyl-L-alanyl-D-glutamyl-L-lysine:alanyl-D-alanine, EC 6.3.2.10
   Ala-Ala + UDP-N-acetylmuramoyl-L-alanyl-gamma-D-glutamyl-L-lysine + ATP → ADP + Phosphate + H+ + UDPMurAc(oyl-L-Ala-D-gamma-Glu-L-Lys-D-Ala-D-Ala)  (cytosol)
   Genes: ETI65077.1

2. UDPMurAc(oyl-L-Ala-D-gamma-Glu-L-Lys-D-Ala-D-Ala):undecaprenyl-phosphate phospho-N-acetylmuramoyl-pentapeptide-transferase, EC 2.7.8.13
   Undecaprenylphosphate + UDPMurAc(oyl-L-Ala-D-gamma-Glu-L-Lys-D-Ala-D-Ala) ⇌ MurAc(oyl-L-Ala-D-gamma-Glu-L-Lys-D-Ala-D-Ala)-diphospho- undecaprenol + UMP  (cytosol)
   Genes: ETI65076.1

3. UDP-N-acetylmuramoyl-L-alanyl-gamma-D-glutamyl-meso-2,6-diaminopimeloyl-D-alanyl-D-alanine:undecaprenyl-phosphate phospho-N-acetylmuramoyl-pentapeptide-transferase, EC 2.7.8.13
   UDP-N-acetylmuramoyl-L-alanyl-D-glutamyl-6-carboxy-L-lysyl-D-alanyl- D-alanine + Undecaprenylphosphate ⇌ UMP + Undecaprenyl-diphospho-N-acetylmuramoyl-L-alanyl-D-glutamyl-meso-2-6-diaminopimeloyl-D-alanyl-D-alanine  (cytosol)
   Genes: ETI65076.1

4. UDP-N-acetyl-D-glucosamine:undecaprenyl-diphospho-N-acetylmuramoyl-L-alanyl-gamma-D-glutamyl-meso-2,6-diaminopimeloyl-D-alanyl-D-alanine 4-beta-N-acetylglucosaminlytransferase, EC 2.4.1.227
   UDP-N-acetylglucosamine + Undecaprenyl-diphospho-N-acetylmuramoyl-L-alanyl-D-glutamyl-meso-2-6-diaminopimeloyl-D-alanyl-D-alanine ⇌ UDP + Undecaprenyl-diphospho-N-acetylmuramoyl--N-acetylglucosamine-L-ala-D-glu-meso-2-6-diaminopimeloyl-D-ala-D-ala  (cytosol)
   Genes: ETI65073.1

5. UDP-N-acetyl-D-glucosamine:N-acetyl-alpha-D-muramyl(oyl-L-Ala-gamma-D-Glu-L-Lys-D-Ala-D-Ala)-diphosphoundecaprenol 4-beta-N-acetylglucosaminlytransferase, EC 2.4.1.227
   UDP-N-acetylglucosamine + MurAc(oyl-L-Ala-D-gamma-Glu-L-Lys-D-Ala-D-Ala)-diphospho- undecaprenol ⇌ UDP + Undecaprenyl-diphospho-N-acetylmuramoyl-(N-acetylglucosamine)-L-alanyl-gamma-D-glutamyl-L-lysyl-D-alanyl-D-alanine  (cytosol)
   Genes: ETI65073.1

6. Undecaprenyl-diphospho-N-acetylmuramoyl-(N-acetylglucosamine)-L-alanyl-gamma-D-glutamyl-L-lysyl-D-alanyl-D-alanine:ammonia ligase (ADP-forming), EC 6.3.5.-
   Undecaprenyl-diphospho-N-acetylmuramoyl-(N-acetylglucosamine)-L-alanyl-gamma-D-glutamyl-L-lysyl-D-alanyl-D-alanine + ATP + NH3 → Undecaprenyl-diphospho-N-acetylmuramoyl-(N-acetylglucosamine)-L-alanyl-D-isoglutaminyl-L-lysyl-D-alanyl-D-alanine + ADP + Phosphate + H+  (cytosol)
   Genes: ETI64372.1

7. Undecaprenyl-diphosphate phosphohydrolase, EC 3.6.1.27
   H2O + Bactoprenyl diphosphate → Phosphate + 2 H+ + Undecaprenylphosphate  (cytosol)
   Genes: ETI64298.1 or ETI65156.1

Subsystem: Peptidoglycan biosynthesis